EMBL GEMs Cellulosimicrobium cellulans PSBB019: Polyprenyl Metabolism
Organism: Cellulosimicrobium cellulans PSBB019
5 reactions and 2 genes.
The model file names no subsystems; reactions are grouped by the subsystem or pathway that their identifiers have in BiGG, VMH, KEGG or MetaCyc, so a group may be only a fragment of its pathway.

1. DCPDPS
   Farnesyl diphosphate + 7 Isopentenyl diphosphate → 7 Diphosphate + (E,E,E,E,E,E,E,Z,Z) Decaprenyl diphosphate  (cytosol)

2. UDPDPS2
   Isopentenyl diphosphate + (E,E,E,E,E,E,E,Z,Z) Decaprenyl diphosphate → Diphosphate + Undecaprenyl diphosphate  (cytosol)
   Genes: WP_087469271.1

3. Decaprenyl synthase (DPPS), EC 2.5.1.91
   Farnesyl diphosphate + 7 Isopentenyl diphosphate → 7 Diphosphate + All trans Decaprenyl diphosphate  (cytosol)

4. Undecaprenyl-diphosphate synthase (UDPDPS)
   Isopentenyl diphosphate + All trans Decaprenyl diphosphate → Diphosphate + Undecaprenyl diphosphate  (cytosol)
   Genes: WP_087469271.1

5. 2C-methyl-D-erythritol 2,4 cyclodiphosphate dehydratase (MECDPDH)
   2-C-methyl-D-erythritol 2,4-cyclodiphosphate + H+ → 1-hydroxy-2-methyl-2-(E)-butenyl 4-diphosphate + H2O  (cytosol)
   Genes: WP_087471743.1